Path2Models BMID000000141631: Steroid degradation
Organism: Rhizobium etli (strain CFN 42 / ATCC 51251)
6 reactions.
The model assigns no subsystems; reactions are grouped by the KEGG pathway of their KEGG reaction, so a group may be only a fragment of its pathway. Arrows are two-way because the pipeline did not curate directions.

reaction | equation | compartment | EC | gene rule | PMID
MNXR61251_i: 4,5:9,10-diseco-3-hydroxy-5,9,17-trioxoandrosta-1(10),2-diene-4-oate hydrolase ( (2Z,4Z)-2-hydroxyhexa-2,4-dienoate-forming) | H2O + 3-Hydroxy-5,9,17-trioxo-4,5:9,10-disecoandrosta-1(10),2-dien-4-oate ⇌ H(+) + 2-Hydroxy-cis-hex-2,4-dienoate + 9,17-dioxo-1,2,3,4,10,19-hexanorandrostan-5-oate | intracellular | 3.7.1.17 | - | -
MNXR56775_i: 3,4-Dihydroxy-9,10-secoandrosta-1,3,5(10)-triene-9,17-dione:oxygen 4,5-oxidoreductase (decyclizing) | H(+) + 3-Hydroxy-5,9,17-trioxo-4,5:9,10-disecoandrosta-1(10),2-dien-4-oate ⇌ 3,4-dihydroxy-9,10-secoandrosta-1,3,5(10)-triene-9,17-dione + dioxygen | intracellular | 1.13.11.25 | - | -
MNXR61233_i: 3-hydroxy-9,10-secoandrosta-1,3,5(10)-triene-9,17-dione,FMNH2:oxygen oxidoreductase | H(+) + H2O + 3,4-dihydroxy-9,10-secoandrosta-1,3,5(10)-triene-9,17-dione + flavin mononucleotide ⇌ FMNH2 + dioxygen + 3-hydroxy-9,10-secoandrosta-1,3,5(10)-triene-9,17-dione | intracellular | 1.14.14.12 | - | -
MNXR19078_i: R09885 | 3-hydroxy-9,10-secoandrosta-1,3,5(10)-triene-9,17-dione ⇌ 9alpha-hydroxyandrosta-1,4-diene-3,17-dione | intracellular | - | - | -
MNXR19062_i: androsta-1,4-diene-3,17-dione,NADH:oxygen oxidoreductase (9alpha-hydroxylating) | H2O + 9alpha-hydroxyandrosta-1,4-diene-3,17-dione + NAD(+) ⇌ H(+) + NADH(2-) + androsta-1,4-diene-3,17-dione + dioxygen | intracellular | 1.14.13.142 | - | -
MNXR58216_i: androstenedione:acceptor Delta1-oxidoreductase | androstenedione + an oxidized electron acceptor ⇌ AH2 + androsta-1,4-diene-3,17-dione | intracellular | 1.3.99.4 | - | -